AGORA2 Salmonella enterica subsp enterica serovar Heidelberg str 41563: Glycolysis/gluconeogenesis
Organism: Salmonella enterica subsp enterica serovar Heidelberg str 41563
38 reactions and 63 genes.

- Water + Salicin 6-phosphate -> 2-(Hydroxymethyl)phenol + D-Glucose 6-phosphate in the cytosol. 6-phospho-beta-glucosidase (EC 3.2.1.86), encoded by WP_001230141.1 or SEEH1563_RS43200 or WP_001270489.1 or WP_000078782.1.
- D-Glucose 6-phosphate <-> beta-D-glucose 6-phosphate in the cytosol. alpha-D-Glucose 6-phosphate ketol-isomerase (EC 5.3.1.9), encoded by WP_000790037.1 or SEEH1563_RS47185.
- beta-D-glucose 6-phosphate <-> D-Fructose 6-phosphate in the cytosol. beta-D-Glucose 6-phosphate ketol-isomerase (EC 5.3.1.9), encoded by SEEH1563_RS47185 or WP_000790037.1.
- ATP + D-Fructose 6-phosphate -> ADP + D-Fructose 1,6-bisphosphate + proton in the cytosol. Phosphofructokinase (EC 2.7.1.11), encoded by 1124941.3.1588_22.peg or 1124941.3.2571_23.peg.
- D-Fructose 1,6-bisphosphate <-> Dihydroxyacetone phosphate + Glyceraldehyde 3-phosphate in the cytosol. Fructose-Bisphosphate Aldolase (EC 4.1.2.13), encoded by 1124941.3.3288_5.peg or 1124941.3.3891_5.peg or 1124941.3.4631_4.peg.
- Dihydroxyacetone phosphate <-> Glyceraldehyde 3-phosphate in the cytosol. Triose-Phosphate Isomerase (EC 5.3.1.1), encoded by 1124941.3.1608_45.peg.
- Glyceraldehyde 3-phosphate + Nicotinamide adenine dinucleotide + hydrogenphosphate <-> 3-Phospho-D-glyceroyl phosphate + proton + Nicotinamide adenine dinucleotide - reduced in the cytosol. Glyceraldehyde-3-Phosphate Dehydrogenase (EC 1.2.1.12, 1.2.1.59), no gene assigned.
- 3-Phospho-D-glyceroyl phosphate + Water -> 3-Phospho-D-glycerate + proton + hydrogenphosphate in the cytosol. Acylphosphatase (EC 3.6.1.7), encoded by SEEH1563_RS45435.
- 3-Phospho-D-glycerate + ATP <-> 3-Phospho-D-glyceroyl phosphate + ADP in the cytosol. Phosphoglycerate Kinase (EC 2.7.2.3), encoded by 1124941.3.3892_30.peg.
- 3-Phospho-D-glyceroyl phosphate <-> 2,3-bisphosphonato-D-glycerate(5-) + proton in the cytosol. Diphosphoglyceromutase (EC 5.4.2.4), encoded by SEEH1563_RS38465 or WP_001103643.1 or SEEH1563_RS46935.
- Glyceraldehyde 3-phosphate + Nicotinamide adenine dinucleotide phosphate + hydrogenphosphate <-> 3-Phospho-D-glyceroyl phosphate + proton + Nicotinamide adenine dinucleotide phosphate - reduced in the cytosol. D-Glyceraldehyde-3-phosphate:NADP+ oxidoreductase(phosphorylating) (EC 1.2.1.13, 1.2.1.59), encoded by 1124941.3.1264_12.peg.
- D-Glycerate 2-phosphate <-> 3-Phospho-D-glycerate in the cytosol. Phosphoglycerate Mutase (EC 5.4.2.1, 5.4.2.11, 5.4.2.12), encoded by 1124941.3.1135_33.peg or 1124941.3.3188_34.peg or 1124941.3.4827_33.peg.
- D-Fructose 1,6-bisphosphate + Water -> D-Fructose 6-phosphate + hydrogenphosphate in the cytosol. Fructose-Bisphosphatase (EC 3.1.3.11), encoded by 1124941.3.1612_10.peg or 1124941.3.653_8.peg.
- D-Glucose 6-phosphate <-> D-Fructose 6-phosphate in the cytosol. Glucose-6-Phosphate Isomerase (EC 5.3.1.9), encoded by 1124941.3.4727_27.peg.
- D-Glucose 1-phosphate <-> D-Glucose 6-phosphate in the cytosol. Phosphoglucomutase (EC 5.4.2.2, 5.4.2.5, 5.4.2.8), encoded by SEEH1563_RS35425.
- Water + Salicin 6-phosphate -> 2-(Hydroxymethyl)phenol + beta-D-glucose 6-phosphate in the cytosol. Salicin 6 phosphate glucohydrolase (EC 3.2.1.86), encoded by (WP_001230141.1 or WP_001270489.1 or SEEH1563_RS43200 or WP_000078782.1) or (WP_000078782.1 or SEEH1563_RS43200 or WP_001270489.1 or WP_001230141.1).
- Arbutin 6-phosphate + Water -> D-Glucose 6-phosphate + Hydroquinone in the cytosol. Arbutin 6-phosphate glucohydrolase (EC 3.2.1.86), encoded by SEEH1563_RS43200 or WP_001270489.1 or WP_000078782.1 or WP_001230141.1.
- Arbutin 6-phosphate + Water -> beta-D-glucose 6-phosphate + Hydroquinone in the cytosol. Arbutin 6-phosphate glucohydrolase (EC 3.2.1.86), encoded by (WP_001230141.1 or WP_001270489.1 or SEEH1563_RS43200 or WP_000078782.1) or (WP_000078782.1 or SEEH1563_RS43200 or WP_001270489.1 or WP_001230141.1).
- Ethanol + Nicotinamide adenine dinucleotide <-> Acetaldehyde + proton + Nicotinamide adenine dinucleotide - reduced in the cytosol. alcohol dehydrogenase (ethanol) (EC 1.1.1.1, 1.1.1.71), encoded by (WP_000152574.1 or SEEH1563_RS30920 or SEEH1563_RS26170 or WP_000864920.1 or SEEH1563_RS27055) or (SEEH1563_RS27055 or WP_000864920.1 or SEEH1563_RS26170 or SEEH1563_RS30920 or WP_000152574.1).
- Acetaldehyde + Water + Nicotinamide adenine dinucleotide -> Acetate + 2 proton + Nicotinamide adenine dinucleotide - reduced in the cytosol. Aldehyde Dehydrogenase (Acetaldehyde, NAD) (EC 1.2.1.3, 1.2.1.5), encoded by WP_001097680.1 or SEEH1563_RS43590 or WP_000183988.1 or WP_000153505.1.
- Acetate + ATP + Coenzyme A -> Acetyl-CoA + AMP + Diphosphate in the cytosol. Acetyl Coenzyme A Synthetase (EC 6.2.1.1), encoded by WP_000083877.1 or SEEH1563_RS47435.
- S-Acetyldihydrolipoamide + Coenzyme A <-> Acetyl-CoA + dihydrolipoamide in the cytosol. pyruvate dehydrogenase (dihydrolipoamide) reversible (EC 2.3.1.12), encoded by SEEH1563_RS44750.
- dihydrolipoamide + Nicotinamide adenine dinucleotide -> proton + lipoamide + Nicotinamide adenine dinucleotide - reduced in the cytosol. pyruvate dehydrogenase (dihydrolipoamide dehydrogenase) (EC 1.8.1.4), encoded by SEEH1563_RS34755 or WP_000972962.1.
- Acetaldehyde + Thiamine diphosphate <-> Hydroxy ethyl Thiamin diphosphate in the cytosol. Thiamin diphosphate carboxylase, encoded by SEEH1563_RS29300 or SEEH1563_RS29300.
- D-Glyceraldehyde + Water + Nicotinamide adenine dinucleotide -> D-glycerate + 2 proton + Nicotinamide adenine dinucleotide - reduced in the cytosol. aldehyde dehydrogenase D glyceraldehyde NAD, encoded by WP_000183988.1 or SEEH1563_RS43590 or WP_001097680.1 or WP_000153505.1.
- 6-Phospho-beta-D-glucosyl-(1,4)-D-glucose + Water -> D-Glucose 6-phosphate + D-glucose in the cytosol. 6-phospho-beta-glucosidase (EC 3.2.1.86), encoded by (SEEH1563_RS43200 or WP_001270489.1 or WP_000078782.1 or WP_001230141.1) or (WP_001230141.1 or WP_000078782.1 or WP_001270489.1 or SEEH1563_RS43200).
- beta D-glucose <-> D-glucose in the cytosol. aldose 1-epimerase (glucose), reversible (EC 5.1.3.3), encoded by (WP_000555579.1 or SEEH1563_RS47625) or SEEH1563_RS47640.
- ATP + D-glucose -> ADP + D-Glucose 6-phosphate + proton in the cytosol. Hexokinase (D-Glucose:ATP) (EC 2.7.1.1, 2.7.1.2), encoded by WP_000170377.1 or SEEH1563_RS29290.
- D-Glycerate 2-phosphate <-> Water + Phosphoenolpyruvate in the cytosol. Enolase (EC 4.2.1.11), encoded by 1124941.3.3743_3.peg.
- ADP + proton + Phosphoenolpyruvate -> ATP + Pyruvate in the cytosol. Pyruvate Kinase (EC 2.7.1.40), encoded by 1124941.3.2515_36.peg or 1124941.3.70_36.peg.
- L-lactate + Nicotinamide adenine dinucleotide <-> proton + Nicotinamide adenine dinucleotide - reduced + Pyruvate in the cytosol. L-Lactate Dehydrogenase (EC 1.1.1.27), encoded by SEEH1563_RS40070 or SEEH1563_RS40070.
- ATP + Water + Pyruvate -> AMP + 2 proton + Phosphoenolpyruvate + hydrogenphosphate in the cytosol. phosphoenolpyruvate synthase (EC 2.7.9.2), encoded by WP_000069333.1 or SEEH1563_RS37170.
- ATP + D-Fructose 1-phosphate -> ADP + D-Fructose 1,6-bisphosphate + proton in the cytosol. fructose-1-phosphate kinase (EC 2.7.1.56), encoded by ((WP_000091249.1 or SEEH1563_RS46440) and unknown gene) or (WP_001049365.1 or SEEH1563_RS47630).
- D-Glucose 1-phosphate + Water -> D-glucose + hydrogenphosphate in the cytosol. Glucose-1-phosphatase, irreversible, encoded by SEEH1563_RS45590 or WP_000965702.1.
- ATP + D-Glucose 1-phosphate + proton -> ADP alpha-D-glucoside(2-) + Diphosphate in the cytosol. glucose-1-phosphate adenylyltransferase (EC 2.7.7.27), encoded by (WP_000253995.1 or SEEH1563_RS39290) and unknown gene.
- ATP + beta D-glucose -> ADP + beta-D-glucose 6-phosphate + proton in the cytosol. ATPD-glucose 6-phosphotransferase (EC 2.7.1.1), encoded by SEEH1563_RS29290 or WP_000170377.1.
- 3-Phospho-D-erythronate <-> Water + Phosphoenol-4-deoxy-3-tetrulosonate in the cytosol. 3-Phospho-D-erythronate hydro-lyase, encoded by SEEH1563_RS36270 or WP_001255568.1.
- ATP + D-Tagatose 6-phosphate -> ADP + proton + D-Tagatose 1,6-biphosphate in the cytosol. Phosphofructokinase (EC 2.7.1.11), encoded by ((SEEH1563_RS46440 or WP_000091249.1) and unknown gene) or SEEH1563_RS32655 or WP_000988258.1 or (WP_001049365.1 or SEEH1563_RS47630).

Genes: WP_001230141.1, SEEH1563_RS43200, WP_001270489.1, WP_000078782.1, WP_000083877.1, SEEH1563_RS47435, SEEH1563_RS45435, WP_000152574.1, SEEH1563_RS30920, SEEH1563_RS26170, WP_000864920.1, SEEH1563_RS27055, WP_001097680.1, SEEH1563_RS43590, WP_000183988.1, WP_000153505.1, SEEH1563_RS38465, WP_001103643.1, SEEH1563_RS46935, 1124941.3.3743_3.peg, 1124941.3.3288_5.peg, 1124941.3.3891_5.peg, 1124941.3.4631_4.peg, 1124941.3.1612_10.peg, 1124941.3.653_8.peg, WP_000091249.1, SEEH1563_RS46440, WP_001049365.1, SEEH1563_RS47630, SEEH1563_RS45590, WP_000965702.1, WP_000790037.1, SEEH1563_RS47185, WP_000555579.1, SEEH1563_RS47625, SEEH1563_RS47640, 1124941.3.1264_12.peg, WP_000253995.1, SEEH1563_RS39290, WP_000170377.1, SEEH1563_RS29290, SEEH1563_RS40070, SEEH1563_RS44750, SEEH1563_RS34755, WP_000972962.1, SEEH1563_RS36270, WP_001255568.1, 1124941.3.1588_22.peg, 1124941.3.2571_23.peg, SEEH1563_RS32655, WP_000988258.1, 1124941.3.4727_27.peg, 1124941.3.3892_30.peg, 1124941.3.1135_33.peg, 1124941.3.3188_34.peg, 1124941.3.4827_33.peg, SEEH1563_RS35425, WP_000069333.1, SEEH1563_RS37170, 1124941.3.2515_36.peg, 1124941.3.70_36.peg, SEEH1563_RS29300, 1124941.3.1608_45.peg